1384484.3 (emmamglass/ProbioticsAndWomensHealth), a genome-scale metabolic model of Adlercreutzia equolifaciens DSM 19450: subsystems with one or two reactions
The model file names no subsystems; reactions are grouped by the subsystem or pathway that their identifiers have in BiGG, VMH, KEGG or MetaCyc, so a group may be only a fragment of its pathway.
The model names genes by KEGG entries, such as aeq:AEQU_1713. These are probably homologs, not this organism's own genes.

Biosynthesis of unsaturated fatty acids
1. rxn07573 (rxn07573_c), EC 1.1.1.-
   3-Oxostearoyl-CoA + NADPH + H+ <-> 3-Hydroxystearoyl-CoA + NADP  (cytosol)
   Genes: aeq:AEQU_1713 or aeq:AEQU_0443 or rmr:Rmar_2450 or aeq:AEQU_2230

Ascorbate and aldarate metabolism
1. L-Galactose:Nad+ 1-Oxidoreductase (rxn07490_c), EC 1.1.1.122, 1.1.1.316
   L-Galactose + NAD <-> L-Galactono-1,4-lactone + NADH + H+  (cytosol)
   Genes: slc:SL103_11180 or brk:CWS35_13255
2. D-Glucuronolactone:NAD+ oxidoreductase (rxn02122_c), EC 1.2.1.3
   Glucurone + 2 H2O + NAD <-> D-Glucarate + NADH + 3 H+  (cytosol)
   Genes: aeq:AEQU_0088

Penicillin and cephalosporin biosynthesis
1. Penicillin amidohydrolase (rxn06112_c), EC 3.5.1.11
   Penam + H2O <-> Carboxylic acid + 6-Aminopenicillanate  (cytosol)
   Genes: psuu:Psuf_084930

molybdenum cofactor biosynthesis
1. ATP:molybdopterin adenylyltransferase (rxn16574_c), EC 2.7.7.75
   Molybdopterin + ATP <-> 5'-O-{[({[(5aR,8R,9aR)-2-amino-4-oxo-6-sulfanyl-7-sulfido-3,5,5a,8,9a,10-hexahydro-4H-pyrano[3,2-g]pteridin-8-yl]methoxy}phosphinato)oxy]phosphinato}adenosine + PPi  (cytosol)
   Genes: eyy:EGYY_26110 or rpne:NCTC8284_03738 or meg:DKB62_04660
2. Adenylyl-Molybdopterin:Molybdate Molybdate Transferase (Amp-Forming) (rxn16583_c), EC 2.10.1.1
   Molybdate + H+ + 5'-O-{[({[(5aR,8R,9aR)-2-amino-4-oxo-6-sulfanyl-7-sulfido-3,5,5a,8,9a,10-hexahydro-4H-pyrano[3,2-g]pteridin-8-yl]methoxy}phosphinato)oxy]phosphinato}adenosine <-> Mo-molybdopterin + H2O + AMP  (cytosol)
   Genes: lxl:KDY119_02433 or iva:Isova_2221 or dsa:Desal_3184 or aai:AARI_04680 or aeq:AEQU_1549

Biosynthesis of ansamycins
1. 1-deoxy-1-imino-D-erythrose 4-phosphate synthase (rxn38499_c), EC 2.2.1.1
   ribose-5-phosphate + Aminofructose 6-phosphate <-> Iminoerythrose 4-phosphate + Sedoheptulose7-phosphate  (cytosol)
   Genes: aeq:AEQU_1283 or aeq:AEQU_1284

Carbon fixation in photosynthetic organisms
1. Transketolase, Putative (rxn31366_c), EC 2.2.1.1
   D-fructose-6-phosphate + Glyceraldehyde3-phosphate <-> D-Erythrose4-phosphate + D-Xylulose5-phosphate  (cytosol)
   Genes: aeq:AEQU_1283 or aeq:AEQU_1284
2. Sedoheptulose 1,7-Bisphosphate D-Glyceraldehyde-3-Phosphate-Lyase (rxn31868_c), EC 4.1.2.-, 4.1.2.13
   Glycerone-phosphate + D-Erythrose4-phosphate <-> Sedoheptulose 1,7-bisphosphate  (cytosol)
   Genes: aeq:AEQU_1983

Taurine and hypotaurine metabolism
1. Acetyl-Coa:Phosphate Acetyltransferase (rxn34298_c), EC 2.3.1.8
   Phosphate + Acetyl-CoA <-> Acetylphosphate + CoA  (cytosol)
   Genes: aeq:AEQU_1000
2. Acetate Kinase (Ec:2.7.2.1) (rxn34299_c), EC 2.7.2.15
   ATP + Acetate <-> ADP + Acetylphosphate  (cytosol)
   Genes: aeq:AEQU_0260 or aeq:AEQU_0997

superpathway of seleno-compound metabolism
1. O3-Acetyl-L-serine acetate-lyase (adding hydrogen sulfide) (rxn35480_c), EC 2.5.1.47
   O-Acetyl-L-serine + Selenide <-> Selenocysteine + Acetate  (cytosol)
   Genes: aeq:AEQU_0889 or aeq:AEQU_0409 or eyy:EGYY_29200

Tyrosine metabolism
1. 3,4-Dihydroxyphenylacetate:oxygen 2,3-oxidoreductase (decyclizing) (rxn02366_c), EC 1.13.11.15
   Homoprotocatechuate + O2 -> 5-Carboxymethyl-2-hydroxymuconic semialdehyde + H+  (cytosol)
   Genes: salq:SYNTR_2221
2. 4-Hydroxyphenylpyruvate:oxygen oxidoreductase (decarboxylating) (rxn00033_c), EC 1.2.3.13
   2 p-hydroxyphenylpyruvate + O2 -> 2 4-Hydroxyphenylacetate + 2 CO2  (cytosol)

Aminoacyl-tRNA biosynthesis
1. Glu-Trna(Gln):L-Glutamine Amido-Ligase(Adp-Forming) (rxn10534_c), EC 6.3.5.7
   Glu-tRNA(Gln) + H2O + ATP + L-Glutamine <-> Gln-tRNA(Gln) + ADP + Phosphate + L-Glutamate + H+  (cytosol)
   Genes: aeq:AEQU_0761 or aeq:AEQU_0762 or aeq:AEQU_0760
2. Asp-tRNA(Asn):L-glutamine amido-ligase (ADP-forming) (rxn11595_c), EC 6.3.5.6
   Asn-tRNA(Asn) + ADP + Phosphate + L-Glutamate + 2 H+ <-> Asp-tRNA(Asn) + H2O + ATP + L-Glutamine  (cytosol)
   Genes: aeq:AEQU_0761 or aeq:AEQU_0762 or aeq:AEQU_0760

Styrene degradation
1. Acrylamidase (rxn38278_c), EC 3.5.1.4
   Acrylamide + H2O -> Acrylate + NH3  (cytosol)
   Genes: lagg:B0E33_10030 or aeq:AEQU_1402 or aeq:AEQU_0033

beta-alanine biosynthesis II
1. Propionate--Coa Ligase (rxn28089_c), EC 6.2.1.1, 6.2.1.17
   ATP + CoA + Propionate -> PPi + AMP + H+ + Propionyl-CoA  (cytosol)
   Genes: aeq:AEQU_1118 or rch:RUM_09930 or aeq:AEQU_1111

cyanate degradation
1. Carbonic acid hydro-lyase (rxn37640_c), EC 4.2.1.1
   H+ + H2CO3 <-> H2O + CO2  (cytosol)
   Genes: asip:AQUSIP_11000 or ssyi:EKG83_38305 or aeq:AEQU_0513

Starch and sucrose metabolism
1. Udp-Glucuronate Decarboxylase (rxn32978_c), EC 4.1.1.35
   UDPglucuronate + H+ -> UDP-xylose + CO2  (cytosol)
   Genes: aeq:AEQU_0653

enterobacterial common antigen biosynthesis
1. Udp-N-Acetyl-D-Glucosamine:Undecaprenyl-Phosphate N-Acetyl-D-Glucosamine Phosphotransferase (rxn08040_c), EC 2.7.8.33
   Undecaprenylphosphate + UDP-N-acetylglucosamine <-> Undecaprenyl diphospho N-acetyl-glucosamine + UMP  (cytosol)
   Genes: aeq:AEQU_0645

N-Glycan biosynthesis
1. GDPmannose:dolichyl-phosphate O-beta-D-mannosyltransferase (rxn05918_c), EC 2.4.1.83
   Dolichyl phosphate + H+ + GDP-mannose <-> Dolichyl phosphate D-mannose + GDP  (cytosol)
   Genes: rla:Rhola_00001450 or mema:MMAB1_1477 or nph:NP_4658A

S-methyl-5'-thioadenosine degradation III
1. S-Methyl-5'-Thioadenosine Amidohydrolase (rxn16503_c), EC 3.5.4.31
   5-Methylthioadenosine + H2O + H+ <-> 5'-Deoxy-5'-methylthioinosine + NH3  (cytosol)
   Genes: ele:Elen_2834 or aeq:AEQU_0209

Streptomycin biosynthesis
1. Dtdp-Glucose 4,6-Dehydratase (rxn33182_c), EC 4.2.1.46
   dTDPglucose -> dTDP-4-oxo-6-deoxy-D-glucose + H2O  (cytosol)
   Genes: aeq:AEQU_0686

Butirosin and neomycin biosynthesis
1. FMN reductase (rxn13939_c), EC 1.5.1.-, 1.5.1.29, 1.5.1.38
   NADPH + FMN + H+ <-> NADP + FMNH2  (cytosol)
   Genes: lwi:UE46_14345 or pcat:Pcatena_11350 or apre:CNX65_01055

Tropane, piperidine and pyridine alkaloid biosynthesis
1. (E)-cinnamoyl-CoA:(R)-phenyllactate CoA-transferase (rxn07603_c), EC 2.8.3.17
   (E)-Cinnamoyl-CoA + PLCT <-> (R)-Phenyllactyl-CoA + H+ + (E)-Cinnamate  (cytosol)
   Genes: cby:CLM_3725

Arachidonic acid metabolism
1. Glutathione: 15-HPETE oxidoreductase (rxn04841_c), EC 1.11.1.9
   15(S)-HPETE + 2 GSH -> Oxidized glutathione + 15(S)-HETE + H2O  (cytosol)
   Genes: camu:CA2015_4435
2. Glutathione: 5-HPETE oxidoreductase (rxn04840_c), EC 1.11.1.9
   5(S)-HPETE + 2 GSH -> 5-HETE + H2O + Oxidized glutathione  (cytosol)
   Genes: camu:CA2015_4435

Geraniol degradation
1. 3-hydroxy-5-methylhex-4-enoyl-CoA hydro-lyase (rxn07882_c), EC 4.2.1.-, 4.2.1.17
   (2E)-5-Methylhexa-2,4-dienoyl-CoA + H2O <-> 3-Hydroxy-5-methylhex-4-enoyl-CoA  (cytosol)
   Genes: mphl:MPHLCCUG_01533

unsaturated, even numbered fatty acid beta-oxidation
1. Atech2 (rxn32636_c), EC 4.2.1.119, 4.2.1.17, 4.2.1.55
   3-Hydroxybutanoyl-CoA <-> H2O + Crotonyl-CoA  (cytosol)
   Genes: mphl:MPHLCCUG_01533

Lipopolysaccharide biosynthesis
1. Udp-2,3-Bis(3-Hydroxytetradecanoyl)Glucosamine:2,3-Bis-(3-Hydroxytetradecanoyl)-Alpha-D-Glucosaminyl-1-Phosphate 2,3-Bis(3-Hydroxytetradecanoyl)-Glucosaminyltransferase (rxn03159_c), EC 2.4.1.182
   UDP-2,3-bis(3-hydroxytetradecanoyl)glucosamine + Lipid X <-> Lipid A disaccharide + UDP  (cytosol)
   Genes: bacc:BRDCF_p905
2. CTP:3-deoxy-D-manno-octulosonate cytidylyltransferase (rxn02405_c), EC 2.7.7.38
   KDO + CTP -> CMP-KDO + PPi + H+  (cytosol)
   Genes: lyj:FKV23_08795

Sphingolipid metabolism
1. Sulfatide sulfohydrolase (rxn06798_c), EC 3.1.6.1, 3.1.6.8
   Sulfatide + H2O <-> Cerebroside + Sulfate + H+  (cytosol)
   Genes: vir:X953_15095
2. R06099 (rxn15402_c), EC 3.2.1.23
   LacCer + H2O <-> alpha-D-Galactose + Glucocerebroside  (cytosol)
   Genes: tth:TT_P0220

Steroid hormone biosynthesis
1. Estrone 3-sulfate sulfohydrolase (rxn02798_c), EC 3.1.6.1, 3.1.6.2
   Estrone 3-sulfate + H2O -> Estrone + Sulfate + H+  (cytosol)
   Genes: vir:X953_15095

Drug metabolism - cytochrome P450
1. 4-Glutathionyl Cyclophosphamide Hydrolase (rxn11808_c), EC 2.5.1.18
   Aldophosphamide + GSH <-> 4-Glutathionyl cyclophosphamide + H2O  (cytosol)
   Genes: gei:GEI7407_0628

lactose degradation II
1. 3-Ketolactose Hydrolase (rxn38162_c), EC 3.2.1.23
   3-Ketolactose + H2O <-> beta-D-Glucose + 3-Keto-beta-D-galactose  (cytosol)
   Genes: tth:TT_P0220

iron reduction and absorption
1. RXN-9458.ce (rxn25583_c)
   2 Fe2+ [extracellular] <-> 2 Fe2+ [cytosol]

pyoverdine I biosynthesis
1. rxn42091_c
   2 N5-formyl-N5-hydroxy-L-ornithine + 11 ATP + L-Glutamate + L-Lysine + L-Arginine + 2 L-Serine + L-Tyrosine + 2 L-Threonine + L-2,4-Diaminobutyrate <-> ferribactin + H2O + 11 PPi + 11 AMP + 22 H+  (cytosol)
2. RXN-11126 (rxn21417_c)
   2 N5-formyl-N5-hydroxy-L-ornithine + L-Glutamate + L-Lysine + L-Arginine + 2 L-Serine + L-Tyrosine + 2 L-Threonine + L-2,4-Diaminobutyrate <-> ferribactin + 12 H2O  (cytosol)

Carbon fixation pathways in prokaryotes
1. rxn40099_c
   CoA + CO + 5-Methyltetrahydrofolate -> Acetyl-CoA + H+ + Tetrahydrofolate  (cytosol)

oleoresin monoterpene volatiles biosynthesis
1. (-)-Beta-Phellandrene Synthase (rxn24055_c), EC 4.2.3.52
   Geranyldiphosphate -> PPi + H+ + (-)-beta-Phellandrene  (cytosol)

rubber biosynthesis
1. Farnesyl Diphosphate:Isopentenyl Diphosphate Farnesyl Cistransferase (rxn03843_c), EC 2.5.1.-
   Isopentenyldiphosphate + Farnesyldiphosphate -> trans,trans,cis-Geranylgeranyl diphosphate + PPi + H+  (cytosol)

4-aminophenol degradation
1. benzene-1,4-diol synthase (rxn42899_c), EC 3.5.4.-
   p-Aminophenol + H2O + H+ <-> NH3 + Quinol  (cytosol)

nitrogen fixation II (flavodoxin)
1. Reduced Flavodoxin:Dinitrogen Oxidoreductase (Atp-Hydrolysing) (rxn20288_c), EC 1.19.6.1
   6 Reduced-flavodoxins + H2O + ATP + 7 H+ + N2 <-> 6 Oxidized-flavodoxins + ADP + Phosphate + 2 NH3  (cytosol)

L-lysine degradation XI (mammalian)
1. L-Alpha-Aminoadipate Delta-Semialdehyde:Nad+ Oxidoreductase (rxn17202_c), EC 1.2.1.31
   Allysine + NAD(P)+ + H2O <-> NADH-P-OR-NOP + 2 H+ + L-2-Aminoadipate  (cytosol)

nitrite-dependent anaerobic methane oxidation
1. R09996 (rxn16842_c)
   2 NO <-> O2 + N2  (cytosol)

L-methionine biosynthesis IV (archaea)
1. rxn41427_c, EC 2.8.1.m
   3 H+ + H2S + L-Aspartate4-semialdehyde + 2 Reduced-ferredoxins <-> H2O + Homocysteine + 2 Oxidized-ferredoxins  (cytosol)

mevalonate pathway II (archaea)
1. phosphomevalonate decarboxylase (rxn20838_c)
   5-phosphomevalonate + H+ -> Isopentenyl phosphate + H2O + CO2  (cytosol)

methylerythritol phosphate pathway I
1. (E)-4-hydroxy-3-methylbut-2-en-1-yl diphosphate reductase (rxn26478_c), EC 1.17.1.2
   H2O + DMAPP + NAD(P)+ <-> H+ + 1-Hydroxy-2-methyl-2-butenyl 4-diphosphate + NADH-P-OR-NOP  (cytosol)

Monoterpenoid biosynthesis
1. Geranyl-Diphosphate Diphosphate-Lyase [Cyclizing, (-)-Endo-Fenchol-Forming] (rxn01467_c), EC 4.2.3.10
   H2O + Geranyldiphosphate <-> Fenchyl alcohol + PPi + H+  (cytosol)

L-lysine degradation VI
1. L-Lysine:2-Oxoglutarate 6-Aminotransferase (rxn39268_c)
   2-Oxoglutarate + L-Lysine <-> L-Glutamate + Allysine  (cytosol)

gibberellin biosynthesis IV (Gibberella fujikuroi)
1. RXN-7619 (rxn24332_c), EC 1.14.-.-
   Gibberellin A14 + NADPH + O2 <-> Gibberellin A4 + NADP + CO2 + 4 H+  (cytosol)

Bisphenol degradation
1. aryl-ester hydrolase (rxn04702_c), EC 3.1.1.-, 3.1.1.2
   4-Hydroxyphenylacetate + H2O <-> Acetate + Quinol  (cytosol)

assimilatory sulfate reduction II
1. SULFITE-REDUCTASE-FERREDOXIN-RXN (rxn27266_c), EC 1.8.7.1
   3 H2O + H2S + 6 Oxidized-ferredoxins <-> 6 H+ + Sulfite + 6 Reduced-ferredoxins  (cytosol)

poly(ribitol phosphate) wall teichoic acid biosynthesis I (B. subtilis)
1. Udp-N-Acetyl-D-Mannosamine:N-Acetyl-Beta-D-Glucosaminyldiphosphoundecaprenol Beta-1,4-N-Acetylmannosaminyltransferase (rxn03852_c), EC 2.4.1.187
   UDP-N-acetyl-D-mannosamine + Undecaprenyl diphospho N-acetyl-glucosamine <-> N-Acetyl-beta-D-mannosaminyl-1,4-N-acetyl-D- glucosaminyldiphosphoundecaprenol + UDP  (cytosol)

Lysine degradation
1. L-2-Aminoadipate-6-semialdehyde:NADP+ 6-oxidoreductase (rxn02227_c), EC 1.2.1.31
   H2O + NADP + 2-Aminoadipate 6-semialdehyde <-> NADPH + 2 H+ + L-2-Aminoadipate  (cytosol)

nitrate reduction I (denitrification)
1. Trans-Rxn0-239.Cp (rxn09004_c)
   Nitrite [extracellular] + Nitrate [extracellular] <-> Nitrite [cytosol] + Nitrate [cytosol]

L-leucine degradation I
1. 4-Methyl-2-Oxopentanoate:Nad+ Oxidoreductase (Coa-Mehtylpropanoylating) (rxn01207_c), EC 1.2.1.25
   NAD + CoA + 4MOP <-> Isovaleryl-CoA + NADH + CO2  (cytosol)

9-decynoate biosynthesis
1. acyl-[acyl-carrier-protein] synthetase  (n-C10:0) (rxn08021_c), EC 6.2.1.20
   Decanoate + ATP + ACP <-> PPi + AMP + H+ + Decanoyl-ACP  (cytosol)

L-lysine biosynthesis I
1. L-Aspartate-4-Semialdehyde Hydro-Lyase (Adding Pyruvate And Cyclizing) (rxn01644_c), EC 4.2.1.52
   Pyruvate + L-Aspartate4-semialdehyde -> Dihydrodipicolinate + 2 H2O + H+  (cytosol)

NAD de novo biosynthesis II (from tryptophan)
1. Indoleamine 2,3-Dioxygenase (rxn25059_c), EC 1.13.11.11, 1.13.11.52
   O2 + L-Tryptophan -> N-formyl-L-kynurenine  (cytosol)
2. rxn41825_c, EC 3.5.1.9
   N-formyl-L-kynurenine + H2O <-> Formate + H+ + L-Kynurenine  (cytosol)